A KEGG organism pathway
Organism: Bartonella quintana Toulouse (Prokaryotes > Bacteria > Alphaproteobacteria > Bartonella)
Derived from the reference map by orthology, which does not show that the pathway is active here.

Reactions
D-Fructose 1,6-bisphosphate => D-Fructose 6-phosphate. D-Fructose 1,6-bisphosphate + H2O <=> D-Fructose 6-phosphate + Orthophosphate (R00762, EC 3.1.3.11). Catalysed by fructose-1,6-bisphosphatase II / sedoheptulose-1,7-bisphosphatase: glpX (BQ07740).
D-Fructose 1,6-bisphosphate <=> D-Glyceraldehyde 3-phosphate. D-Fructose 1,6-bisphosphate <=> Glycerone phosphate + D-Glyceraldehyde 3-phosphate (R01068, EC 4.1.2.13). Catalysed by fructose-bisphosphate aldolase, class I: fbaB (BQ11980).
D-Glyceraldehyde 3-phosphate <=> Glycerone phosphate (R01015, EC 5.3.1.1). Catalysed by triosephosphate isomerase (TIM): tpiA (BQ04840).
D-Fructose 1-phosphate <=> Glycerone phosphate + D-Glyceraldehyde (R02568, EC 4.1.2.13). Catalysed by fructose-bisphosphate aldolase, class I: fbaB.
D-Mannose => D-Mannose 6-phosphate. Protein N(pi)-phospho-L-histidine + D-Mannose <=> Protein histidine + D-Mannose 6-phosphate (R02630, EC 2.7.1.191). Catalysed by mannose PTS system EIIA component: BQ00530.

This pathway is Fructose and mannose metabolism - Bartonella quintana Toulouse.
KEGG pathway bqu00051
Class: Metabolism > Carbohydrate metabolism
